trans-caffeate degradation (aerobic) in an organism or community that the file does not name
Subsystem of BT (cumbof/muODE), a genome-scale metabolic model of an organism or community that the file does not name. It holds 6 reactions and 2 genes.

1. 4-Coumarate:CoA ligase (AMP-forming), EC 6.2.1.12
   ATP + CoA + 4-Coumarate -> H+ + AMP + PPi + 4-Coumaroyl-CoA  (cytosol)
   Genes: CP092641_1_788

2. Caffeate:CoA ligase (AMP-forming), EC 6.2.1.12
   ATP + CoA + Caffeate -> H+ + AMP + PPi + Caffeoyl-CoA  (cytosol)
   Genes: CP092641_1_788

3. Ferulate:CoA ligase (AMP-forming), EC 6.2.1.34
   ATP + CoA + Ferulate -> H+ + AMP + PPi + Feruloyl-CoA  (cytosol)
   Genes: CP092641_1_642 or CP092641_1_788

4. Sinapate:CoA ligase (AMP-forming), EC 6.2.1.12
   ATP + CoA + Sinapate -> H+ + AMP + PPi + Sinapoyl-CoA  (cytosol)
   Genes: CP092641_1_788

5. trans-Cinnamate:CoA ligase (AMP-forming), EC 6.2.1.12
   ATP + CoA + (E)-Cinnamate -> H+ + AMP + PPi + Cinnamoyl-CoA  (cytosol)
   Genes: CP092641_1_788

6. 4-coumarate:CoA ligase (AMP-forming), EC 6.2.1.12
   ATP + CoA + 5-Hydroxyferulate -> AMP + PPi + 5-Hydroxyferuloyl-CoA  (cytosol)
   Genes: CP092641_1_788

Genes: CP092641_1_788, CP092641_1_642